471876.6 (emmamglass/PATHGENN): Chloroalkane and chloroalkene degradation
Organism: Streptococcus pyogenes NZ131
7 reactions and 5 genes.
The model file names no subsystems; reactions are grouped by the subsystem or pathway that their identifiers have in BiGG, VMH, KEGG or MetaCyc, so a group may be only a fragment of its pathway.
The model names genes by KEGG entries, such as dia:Dtpsy_1592. These are probably homologs, not this organism's own genes.

1. cis-1,3-Dichloropropene chlorohydrolase (rxn03669_c), EC 3.8.1.5
   cis-1,3-Dichloropropene + H2O <-> H+ + Cl- + cis-3-Chloro-2-propene-1-ol  (cytosol)
   Genes: dia:Dtpsy_1592

2. 1,2-Dichloroethane halidohydrolase (rxn03596_c), EC 3.8.1.5
   Dutch liquid + H2O <-> 2-Chloroethanol + H+ + Cl-  (cytosol)
   Genes: dia:Dtpsy_1592

3. trans-1,3-Dichloropropene chlorohydrolase (rxn03668_c), EC 3.8.1.5
   trans-1,3-Dichloropropene + H2O <-> trans-3-Chloro-2-propene-1-ol + H+ + Cl-  (cytosol)
   Genes: dia:Dtpsy_1592

4. rxn03792 (rxn03792_c), EC 1.97.1.8
   H+ + TCE <-> cis-1,2-Dichloroethene + Cl-  (cytosol)
   Genes: sult:FA592_00015

5. rxn03791 (rxn03791_c), EC 1.97.1.8
   H+ + TCE <-> trans-1,2-Dichloroethene + Cl-  (cytosol)
   Genes: sult:FA592_00015

6. rxn03790 (rxn03790_c), EC 1.97.1.8
   PCE + H+ <-> TCE + Cl-  (cytosol)
   Genes: sult:FA592_00015

7. cis-3-Chloro-2-propene-1-ol:NAD+ oxidoreductase (rxn14089_c), EC 1.1.1.1
   cis-3-Chloro-2-propene-1-ol + NAD <-> cis-3-Chloroallyl aldehyde + NADH + H+  (cytosol)
   Genes: std:SPPN_10495 or spb:M28_Spy0040 or soz:Spy49_0038